N-glycan degradation in Streptococcus mutans TCI 30
Subsystem of AGORA2 Streptococcus mutans TCI 30, a genome-scale metabolic model of Streptococcus mutans TCI 30, version 2.01. It holds 4 reactions and 2 genes.

1. CMP-N-acetylneuraminate:alpha-N-acetylneuraminyl-2,3-beta-D-galactoside alpha-2,8-N-acetylneuraminyltransferase
   CMP-N-acetyl-beta-neuraminate(2-) + alpha-N-acetylneuraminosyl-(2->3)-beta-D-galactosyl-(1->4)-beta-D-glucosylceramide(1-) ⇌ CMP + GD3 + proton  (cytosol)
   Genes: KCK_RS0102620

2. CMP-N-acetylneuraminate:alpha-N-acetylneuraminyl-2,3-beta-D-galactoside alpha-2,8-N-acetylneuraminyltransferase
   alpha-N-Acetylneuraminyl-2,3-beta-D-galactosyl-R + CMP-N-acetyl-beta-neuraminate(2-) ⇌ alpha-N-Acetylneuraminyl-2,8-alpha-N-acetylneuraminyl-2,3-beta-D- galactosyl-R + CMP + proton  (cytosol)
   Genes: KCK_RS0102620

3. Acylneuraminyl hydrolase
   N-acetylneuraminate + GT1b ⇌ GQ1 + Water  (cytosol)
   Genes: KCK_RS0104390

4. Acylneuraminyl hydrolase
   N-acetylneuraminate + D-galactosyl-N-acylsphingosine + proton ⇌ N-Acetylneuraminyl-Galactosylceramide + Water  (cytosol)
   Genes: KCK_RS0104390

Genes: KCK_RS0102620, KCK_RS0104390